One subsystem of SRR9220773.asm1 (Gibbons-Lab/2021_microbiome_course_data), a genome-scale metabolic model of an organism or community that the file does not name: 6 reactions and 2 genes.
The model file names no subsystems; reactions are grouped by the subsystem or pathway that their identifiers have in BiGG, VMH, KEGG or MetaCyc, so a group may be only a fragment of its pathway.

reaction | equation | compartment | EC | gene rule | PMID
Iron transport from ferric dicitrate via ABC system  periplasm | ATP [cytosol] + Fe(III)dicitrate [periplasm] + H2O [cytosol] -> ADP [cytosol] + Fe(III)dicitrate [cytosol] + H+ [cytosol] + Phosphate [cytosol] | several | - | k141_20_653 | -
Ferric dicitrate chelation | 2 Citrate + Iron (Fe3+) <-> Fe(III)dicitrate | cytosol | - | none (spontaneous) | -
Ferrypioverdine  Pputida specific  Ton dependent transport | Ferrypyoverdine P putida KT2440 specific [extracellular space] + H+ [periplasm] -> Ferrypyoverdine P putida KT2440 specific [periplasm] + H+ [cytosol] | several | - | - | -
Ferrypyoverdine  dissociation reduction  Pputida specific | 2 Ferrypyoverdine P putida KT2440 specific + Reduced pyrroloquinoline-quinone <-> 2 Fe2+ + 2 H+ + Pyrroloquinoline-quinone + 2 Pyoverdine P putida specific | periplasm | - | - | -
Pyoverdine export system | ATP [cytosol] + H2O [cytosol] + Pyoverdine P putida specific [periplasm] -> ADP [cytosol] + H+ [cytosol] + Phosphate [cytosol] + Pyoverdine P putida specific [extracellular space] | several | - | k141_20_582 | -
Ferripyoverdine complex formation  P putida KT2440 specific | Iron (Fe3+) + Pyoverdine P putida specific <-> Ferrypyoverdine P putida KT2440 specific | extracellular space | - | none (spontaneous) | -

Subsystem: Iron uptake and metabolism